Cholesterol metabolism in Parageobacillus toebii
Subsystem of Parageobacillus_toebii_MAG_03_testmultiplegenomes (TheMEMOLab/SalmonMicrobialGenomeAtlas_SMGA), a genome-scale metabolic model of Parageobacillus toebii. It holds 4 reactions and 3 genes.

1. Dimethylallyltranstransferase, EC 2.5.1.1
   Dimethylallyl diphosphate + Isopentenyl diphosphate -> Geranyl diphosphate + Diphosphate  (cytosol)
   Genes: Parageobacillus_toebii_MAG_03__testmultiplegenomes.RAST.CDS.2698

2. Geranyltranstransferase, EC 2.5.1.10
   Geranyl diphosphate + Isopentenyl diphosphate -> Farnesyl diphosphate + Diphosphate  (cytosol)
   Genes: Parageobacillus_toebii_MAG_03__testmultiplegenomes.RAST.CDS.1807 or Parageobacillus_toebii_MAG_03__testmultiplegenomes.RAST.CDS.2698

3. Farnesyltranstransferase (Trans, Trans, Cis-Geranylgeranyl Diphosphate-Generating), EC 2.5.1.-
   Farnesyl diphosphate + Isopentenyl diphosphate -> Diphosphate + trans,trans,cis-Geranylgeranyl diphosphate  (cytosol)
   Genes: Parageobacillus_toebii_MAG_03__testmultiplegenomes.RAST.CDS.2431

4. Octaprenyl pyrophosphate synthase, EC 2.5.1.90
   Farnesyl diphosphate + 5 Isopentenyl diphosphate -> all-trans-Octaprenyl diphosphate + 5 Diphosphate  (cytosol)
   Genes: Parageobacillus_toebii_MAG_03__testmultiplegenomes.RAST.CDS.2698